A KEGG organism pathway
Organism: Marinobacter sp. Arc7-DN-1 (Prokaryotes > Bacteria > other Gammaproteobacteria > Marinobacter)
Derived from the reference map by orthology, which does not show that the pathway is active here.

[Reactions]
* Benzoyl phosphate => Benzoate. Benzoyl phosphate + H2O <=> Benzoate + Orthophosphate (R01421, EC 3.6.1.7). Catalysed by acylphosphatase: D0851_01135.
* Phenol => 4-Hydroxybenzoate. 4-Hydroxybenzoate <=> Phenol + CO2 (R01238, EC 4.1.1.61). Catalysed by flavin prenyltransferase: D0851_17145.
* Thiobenzamide => Thiobenzamide S-oxide. Thiobenzamide + Oxygen + NADPH + H+ <=> Thiobenzamide S-oxide + NADP+ + H2O (R07836, EC 1.14.13.-). Catalysed by monooxygenase: D0851_12930.
* Thiobenzamide S-oxide => Thiobenzamide S,S-dioxide. Thiobenzamide S-oxide + NADPH + H+ + Oxygen <=> Thiobenzamide S,S-dioxide + NADP+ + H2O (R07837, EC 1.14.13.-). Catalysed by monooxygenase: D0851_12930.
* Benzamide => Benzoate. Benzamide + H2O <=> Benzoate + Ammonia (R05590, EC 3.5.1.4). Catalysed by amidase: D0851_04970, D0851_13575.
* 2-Pyrone-4,6-dicarboxylate => (1E)-4-Oxobut-1-ene-1,2,4-tricarboxylate. 2-Pyrone-4,6-dicarboxylate + H2O <=> (1E)-4-Oxobut-1-ene-1,2,4-tricarboxylate (R04277, EC 3.1.1.57). Catalysed by 2-pyrone-4,6-dicarboxylate lactonase: D0851_19030.

Name of this pathway: Aminobenzoate degradation - Marinobacter sp. Arc7-DN-1
KEGG pathway mara00627
Class: Metabolism > Xenobiotics biodegradation and metabolism
